One subsystem of bg11-EX_photon_e:478.046-control_1h_30Context_Model (extrevaro/e-merlin), a genome-scale metabolic model of an organism or community that the file does not name: 25 reactions and 7 genes.
The model file names no subsystems; reactions are grouped by the subsystem or pathway that their identifiers have in BiGG, VMH, KEGG or MetaCyc, so a group may be only a fragment of its pathway.

- H+ + NADH + Dihydroxyacetone phosphate <=> NAD+ + Glycerol 3-phosphate in the cytosol. Glycerol 3 phosphate dehydrogenase  NAD (EC 1.1.1.8, 1.1.1.94), encoded by SGL_RS04330.
- Palmitoyl-ACP (n-C16:0ACP) + Glycerol 3-phosphate => Acyl carrier protein + 1-hexadecanoyl-sn-glycerol 3-phosphate in the cytosol. Glycerol-3-phosphate acyltransferase (C16:0) (EC 2.3.1.15), encoded by SGL_RS04070 or SGL_RS09225.
- Palmitoyl-ACP (n-C16:0ACP) + 1-hexadecanoyl-sn-glycerol 3-phosphate => Acyl carrier protein + 1,2-dihexadecanoyl-sn-glycerol 3-phosphate in the cytosol. 1-hexadecanoyl-sn-glycerol 3-phosphate O-acyltransferase (n-C16:0) (EC 2.3.1.51), encoded by SGL_RS12400.
- H+ + 1,2-dihexadecanoyl-sn-glycerol 3-phosphate + CTP C9H12N3O14P3 => Diphosphate + CDP-1,2-dihexadecanoylglycerol in the cytosol. CDP-diacylglycerol synthetase (n-C16:0) (EC 2.7.7.41), encoded by SGL_RS07110.
- CDP-1,2-dihexadecanoylglycerol + Glycerol 3-phosphate => H+ + CMP C9H12N3O8P + Phosphatidylglycerophosphate (dihexadecanoyl, n-C16:0) in the cytosol. Phosphatidylglycerol synthase (n-C16:0) (EC 2.7.8.5), encoded by SGL_RS11680.
- H2O + Phosphatidylglycerophosphate (dihexadecanoyl, n-C16:0) => Phosphate + Phosphatidylglycerol (dihexadecanoyl, n-C16:0) in the cytosol. Phosphatidylglycerol phosphate phosphatase (n-C16:0) (EC 3.1.3.27), no gene assigned.
- H2O + 1,2-dihexadecanoyl-sn-glycerol 3-phosphate => Phosphate + 1,2-Diacyl-sn-glycerol (dihexadecanoyl, n-C16:0) in the cytosol. Phosphatidate phosphatase (n-C16:0) (EC 3.1.3.4), encoded by SGL_RS14980.
- Cis-hexadec-9-enoyl-[acyl-carrier protein] (n-C16:1) + Glycerol 3-phosphate => Acyl carrier protein + 1-hexadec-9-enoyl-sn-glycerol 3-phosphate in the cytosol. Glycerol-3-phosphate acyltransferase (C16:1) (EC 2.3.1.15), encoded by SGL_RS04070 or SGL_RS09225.
- Cis-hexadec-9-enoyl-[acyl-carrier protein] (n-C16:1) + 1-hexadec-9-enoyl-sn-glycerol 3-phosphate => Acyl carrier protein + 1,2-dihexadec-9-enoyl-sn-glycerol 3-phosphate in the cytosol. 1-hexadec-7-enoyl-sn-glycerol 3-phosphate O-acyltransferase (n-C16:1) (EC 2.3.1.51), encoded by SGL_RS12400.
- H+ + 1,2-dihexadec-9-enoyl-sn-glycerol 3-phosphate + CTP C9H12N3O14P3 => Diphosphate + CDP-1,2-dihexadec-9-enoylglycerol in the cytosol. CDP-diacylglycerol synthetase (n-C16:1) (EC 2.7.7.41), encoded by SGL_RS07110.
- CDP-1,2-dihexadec-9-enoylglycerol + Glycerol 3-phosphate => H+ + CMP C9H12N3O8P + Phosphatidylglycerophosphate (dihexadec-9-enoyl, n-C16:1) in the cytosol. Phosphatidylglycerol synthase (n-C16:1) (EC 2.7.8.5), encoded by SGL_RS11680.
- H2O + Phosphatidylglycerophosphate (dihexadec-9-enoyl, n-C16:1) => Phosphate + Phosphatidylglycerol (dihexadec-9-enoyl, n-C16:1) in the cytosol. Phosphatidylglycerol phosphate phosphatase (n-C16:1) (EC 3.1.3.27), no gene assigned.
- H2O + 1,2-dihexadec-9-enoyl-sn-glycerol 3-phosphate => Phosphate + 1,2-Diacyl-sn-glycerol (dihexadec-9-enoyl, n-C16:1) in the cytosol. Phosphatidate phosphatase (n-C16:1), encoded by SGL_RS14980.
- Octadecanoyl-ACP (n-C18:0ACP) + Glycerol 3-phosphate => Acyl carrier protein + 1-octadecanoyl-sn-glycerol 3-phosphate in the cytosol. Glycerol-3-phosphate acyltransferase (C18:0) (EC 2.3.1.15), encoded by SGL_RS04070 or SGL_RS09225.
- 1-octadecanoyl-sn-glycerol 3-phosphate + Octadecanoyl-ACP (n-C18:0ACP) => Acyl carrier protein + 1,2-dioctadecanoyl-sn-glycerol 3-phosphate in the cytosol. 1-octadecanoyl-sn-glycerol 3-phosphate O-acyltransferase (n-C18:0) (EC 2.3.1.51), encoded by SGL_RS12400.
- H+ + 1,2-dioctadecanoyl-sn-glycerol 3-phosphate + CTP C9H12N3O14P3 => Diphosphate + CDP-1,2-dioctadecanoylglycerol in the cytosol. CDP-diacylglycerol synthetase (n-C18:0) (EC 2.7.7.41), encoded by SGL_RS07110.
- CDP-1,2-dioctadecanoylglycerol + Glycerol 3-phosphate => H+ + CMP C9H12N3O8P + Phosphatidylglycerophosphate (dioctadecanoyl, n-C18:0) in the cytosol. Phosphatidylglycerol synthase (n-C18:0) (EC 2.7.8.5), encoded by SGL_RS11680.
- H2O + Phosphatidylglycerophosphate (dioctadecanoyl, n-C18:0) => Phosphate + Phosphatidylglycerol (dioctadecanoyl, n-C18:0) in the cytosol. Phosphatidylglycerol phosphate phosphatase (n-C18:0) (EC 3.1.3.27), no gene assigned.
- H2O + 1,2-dioctadecanoyl-sn-glycerol 3-phosphate => Phosphate + 1,2-Diacyl-sn-glycerol (dioctadecanoyl, n-C18:0) in the cytosol. Phosphatidate phosphatase (n-C18:0), encoded by SGL_RS14980.
- Cis-octadec-11-enoyl-[acyl-carrier protein] (n-C18:1) + Glycerol 3-phosphate => Acyl carrier protein + 1-octadec-11-enoyl-sn-glycerol 3-phosphate in the cytosol. Glycerol-3-phosphate acyltransferase (C18:1) (EC 2.3.1.15), encoded by SGL_RS04070 or SGL_RS09225.
- 1-octadec-11-enoyl-sn-glycerol 3-phosphate + Cis-octadec-11-enoyl-[acyl-carrier protein] (n-C18:1) => Acyl carrier protein + 1,2-dioctadec-11-enoyl-sn-glycerol 3-phosphate in the cytosol. 1-octadec-7-enoyl-sn-glycerol 3-phosphate O-acyltransferase (n-C18:1) (EC 2.3.1.51), encoded by SGL_RS12400.
- H+ + 1,2-dioctadec-11-enoyl-sn-glycerol 3-phosphate + CTP C9H12N3O14P3 => Diphosphate + CDP-1,2-dioctadec-11-enoylglycerol in the cytosol. CDP-diacylglycerol synthetase (n-C18:1) (EC 2.7.7.41), encoded by SGL_RS07110.
- CDP-1,2-dioctadec-11-enoylglycerol + Glycerol 3-phosphate => H+ + CMP C9H12N3O8P + Phosphatidylglycerophosphate (dioctadec-11-enoyl, n-C18:1) in the cytosol. Phosphatidylglycerol synthase (n-C18:1) (EC 2.7.8.5), encoded by SGL_RS11680.
- H2O + Phosphatidylglycerophosphate (dioctadec-11-enoyl, n-C18:1) => Phosphate + Phosphatidylglycerol (dioctadec-11-enoyl, n-C18:1) in the cytosol. Phosphatidylglycerol phosphate phosphatase (n-C18:1) (EC 3.1.3.27), no gene assigned.
- H2O + 1,2-dioctadec-11-enoyl-sn-glycerol 3-phosphate => Phosphate + 1,2-Diacyl-sn-glycerol (dioctadec-11-enoyl, n-C18:1) in the cytosol. Phosphatidate phosphatase (n-C18:1), encoded by SGL_RS14980.

Genes: SGL_RS12400, SGL_RS04070, SGL_RS09225, SGL_RS07110, SGL_RS04330, SGL_RS14980, SGL_RS11680

Subsystem: Glycerophospholipid metabolism